Carbon fixation pathways in prokaryotes in Mycoplasma hyopneumoniae (strain 168)
Subsystem of Path2Models BMID000000142111, a genome-scale metabolic model of Mycoplasma hyopneumoniae (strain 168). It holds 6 reactions and 9 genes.
The model assigns no subsystems; reactions are grouped by the KEGG pathway of their KEGG reaction, so a group may be only a fragment of its pathway. Arrows are two-way because the pipeline did not curate directions.

reaction | equation | compartment | EC | gene rule | PMID
acetyl-CoA:phosphate acetyltransferase | CoA + acetyl phosphate(2-) ⇌ acetyl-CoA(4-) + phosphate | intracellular | 2.3.1.8 | MHP168_516 | -
pyruvate:ferredoxin 2-oxidoreductase (CoA-acetylating) | H(+) + CO(2) + reduced ferredoxin + acetyl-CoA(4-) ⇌ CoA + oxidized ferredoxin + pyruvate | intracellular | 1.2.7.-, 1.2.7.1 | MHP168_185 or MHP168_186 or MHP168_513 or MHP168_514 or MHP168_578 | -
2-oxoglutarate:ferredoxin oxidoreductase (decarboxylating) | 2 H(+) + CO(2) + 2 reduced ferredoxin + succinyl-CoA(5-) ⇌ CoA + 2 oxidized ferredoxin + 2-oxoglutarate | intracellular | 1.2.7.3 | MHP168_514 or MHP168_578 | -
ATP:pyruvate,water phosphotransferase | H2O + pyruvate + ATP ⇌ 2 H(+) + AMP + phosphoenolpyruvate + phosphate | intracellular | 2.7.9.2 | MHP168_177 | -
ATP:acetate phosphotransferase | acetyl phosphate(2-) + ADP ⇌ acetate + ATP | intracellular | 2.7.2.1, 2.7.2.15 | MHP168_515 | -
3-oxopropanoate:NADP+ oxidoreductase (CoA-malonylating) | H(+) + malonyl-CoA(5-) + NADPH ⇌ CoA + 3-oxopropanoate + NADP(+) | intracellular | 1.2.1.-, 1.2.1.18, 1.2.1.75 | MHP168_244 | -